Lactobacillus plantarum strain MHO2.9 (Tjmoutinho/Lactobacillus): Glycerolipid metabolism
Organism: Lactiplantibacillus plantarum
4 reactions and 10 genes.
The model file names no subsystems; reactions are grouped by the subsystem or pathway that their identifiers have in BiGG, VMH, KEGG or MetaCyc, so a group may be only a fragment of its pathway.

1. ATP:glycerol 3-phosphotransferase (rxn00615_c), EC 2.7.1.30
   ATP + Glycerol <=> ADP + H+ + Glycerol-3-phosphate  (cytosol)
   Genes: 1590_._338_._peg_._1436 or 1590_._338_._peg_._2824

2. Glycerol:NAD+ oxidoreductase (rxn00763_c), EC 1.1.1.-, 1.1.1.1, 1.1.1.21
   NAD + Glycerol <=> NADH + H+ + D-Glyceraldehyde  (cytosol)
   Genes: 1590_._338_._peg_._151 or 1590_._338_._peg_._2079 or 1590_._338_._peg_._2228 or 1590_._338_._peg_._3057 or 1590_._338_._peg_._688 or 1590_._338_._peg_._689

3. D-Glyceraldehyde:NAD+ oxidoreductase (rxn01286_c), EC 1.2.1.3
   H2O + NAD + D-Glyceraldehyde => NADH + 2 H+ + Glycerate  (cytosol)
   Genes: 1590_._338_._peg_._59

4. propane-1,3-diol:NAD+ 1-oxidoreductase (rxn02235_c), EC 1.1.1.202
   NAD + 1,3-Propanediol <=> NADH + H+ + 3-Hydroxypropanal  (cytosol)
   Genes: 1590_._338_._peg_._2229 or 1590_._338_._peg_._2229

Genes: 1590_._338_._peg_._1436, 1590_._338_._peg_._2824, 1590_._338_._peg_._151, 1590_._338_._peg_._2079, 1590_._338_._peg_._2228, 1590_._338_._peg_._3057, 1590_._338_._peg_._688, 1590_._338_._peg_._689, 1590_._338_._peg_._2229, 1590_._338_._peg_._59